Biosynthesis of other secondary metabolites:Phenylpropanoid biosynthesis in an organism or community that the file does not name
Subsystem of iCY1106 (Fxe/biomodels), a genome-scale metabolic model of an organism or community that the file does not name. It holds 3 reactions and 3 genes.

1. beta-glucosidase, EC 3.2.1.21
   water + 2-(beta-D-glucosyloxy)-cis-cinnamate => d-glucose + cis-2-coumaric acid  (cytoplasm)
   Genes: MA-162-149

2. no ec
   H+ + cis-2-coumaric acid => water + Coumarin  (cytoplasm)

3. shikimate O-hydroxycinnamoyltransferase, EC 2.3.1.133
   shikimate + p-Coumaroyl-CoA <=> coenzyme a + 4-Coumaroylshikimate  (cytoplasm)
   Genes: (MA-101-470) or (MA-288-18)

Genes: MA-162-149, MA-101-470, MA-288-18